D-sorbitol biosynthesis I in Isoalcanivorax pacificus
Subsystem of Alcanivorax-pacificus (paromita98/RECONSTRUCTION-OF-GENOME-SCALE-METABOLIC-MODEL), a genome-scale metabolic model of Isoalcanivorax pacificus. It holds 4 reactions and 1 gene.

- D-glucose-6-phosphate ⇌ D-fructose-6-phosphate in the cytosol. D-glucose-6-phosphate aldose-ketose-isomerase (EC 5.3.1.9), encoded by NZ_CP004387_1_2322326_2320737.
- beta-D-Glucose 6-phosphate ⇌ D-fructose-6-phosphate in the cytosol. beta-D-Glucose 6-phosphate ketol-isomerase (EC 5.3.1.9), encoded by NZ_CP004387_1_2322326_2320737.
- D-glucose-6-phosphate ⇌ beta-D-Glucose 6-phosphate in the cytosol. alpha-D-Glucose 6-phosphate ketol-isomerase (EC 5.3.1.9), encoded by NZ_CP004387_1_2322326_2320737.
- 6-O-phosphonato-alpha-D-glucopyranose ⇌ 6-O-phosphonato-beta-D-fructofuranose in the cytosol. alpha-D-Glucose 6-phosphate ketol-isomerase (EC 5.3.1.9), encoded by NZ_CP004387_1_2322326_2320737.